# Cardiolipin Biosynthesis CL(a-13:0/a-21:0/a-13:0/i-19:0)[rac] (SMP0369367)

Organism: Homo sapiens
Category: Metabolite Pathway / Metabolic

## Reactions among these elements
1. Dihydroxyacetone phosphate + NADH => Glycerol 3-phosphate + NAD; enzyme: Glycerol-3-phosphate dehydrogenase [NAD(+)], cytoplasmic (GPD1)
2. Anteisotridecanoyl-CoA + Glycerol 3-phosphate => Coenzyme A + LysoPA(a-13:0/0:0); enzyme: Glycerol-3-phosphate acyltransferase (GPAM)
3. LysoPA(a-13:0/0:0) + Anteisoheneicosanoyl-CoA => PA(a-13:0/a-21:0) + Coenzyme A; enzyme: 1-Acyl-sn-glycerol-3-phosphate acyltransferase epsilon (AGPAT5)
4. Cytidine triphosphate + PA(a-13:0/a-21:0) => Pyrophosphate + CDP-DG(a-13:0/a-21:0); enzyme: Phosphatidate cytidylyltransferase 2 (CDS2)
5. CDP-DG(a-13:0/a-21:0) + Glycerol 3-phosphate => PGP(a-13:0/a-21:0) + Cytidine monophosphate; enzyme: CDP-diacylglycerol--glycerol-3-phosphate 3-phosphatidyltransferase, mitochondrial (PGS1)

## Proteins
Glycerol-3-phosphate dehydrogenase [NAD(+)], cytoplasmic (GPD1, P21695); 1-Acyl-sn-glycerol-3-phosphate acyltransferase epsilon (AGPAT5, Q9NUQ2); Phosphatidate cytidylyltransferase 2 (CDS2, O95674); CDP-diacylglycerol--glycerol-3-phosphate 3-phosphatidyltransferase, mitochondrial (PGS1, Q32NB8); Phosphatidylglycerophosphatase and protein-tyrosine phosphatase 1 (PTPMT1, Q8WUK0); Cardiolipin synthase (CRLS1, Q9UJA2); Glycerol-3-phosphate acyltransferase

## Genes in the diagram
GPAM

## Metabolites
Anteisoheneicosanoyl-CoA; Anteisotridecanoyl-CoA; CDP-DG(a-13:0/a-21:0); CDP-DG(a-13:0/i-19:0); Coenzyme A; Cytidine monophosphate; Cytidine triphosphate; Dihydroxyacetone phosphate; Glycerol 3-phosphate; Hydrogen Ion; LysoPA(a-13:0/0:0); NAD; NADH; PA(a-13:0/a-21:0); PG(16:0/16:0); PGP(a-13:0/a-21:0); Phosphate; Pyrophosphate; Water

## Summary
Cardiolipin (CL) is an important component of the inner mitochondrial membrane where it constitutes about 20% of the total lipid composition. It is essential for the optimal function of numerous enzymes that are involved in mitochondrial energy metabolism (Wikipedia). Cardiolipin biosynthesis occurs mainly in the mitochondria, but there also exists an alternative synthesis route for CDP-diacylglycerol that takes place in the endoplasmic reticulum. This second route may supplement this pathway. All membrane-localized enzymes are coloured dark green in the image. First, dihydroxyacetone phosphate (or glycerone phosphate) from glycolysis is used by the cytosolic enzyme glycerol-3-phosphate dehydrogenase [NAD(+)] to synthesize sn-glycerol 3-phosphate. Second, the mitochondrial outer membrane enzyme glycerol-3-phosphate acyltransferase esterifies an acyl-group to the sn-1 position of sn-glycerol 3-phosphate to form 1-acyl-sn-glycerol 3-phosphate (lysophosphatidic acid or LPA). Third, the enzyme 1-acyl-sn-glycerol-3-phosphate acyltransferase converts LPA into phosphatidic acid (PA or 1,2-diacyl-sn-glycerol 3-phosphate) by esterifying an acyl-group to the sn-2 position of the glycerol backbone. PA is then transferred to the inner mitochondrial membrane to continue cardiolipin synthesis. Fourth, magnesium-dependent phosphatidate cytidylyltransferase catalyzes the conversion of PA into CDP-diacylglycerol. Fifth, CDP-diacylglycerol--glycerol-3-phosphate 3-phosphatidyltransferase synthesizes phosphatidylglycerophosphate (PGP). Sixth, phosphatidylglycerophosphatase and protein-tyrosine phosphatase dephosphorylates PGP to form phosphatidylglycerol (PG). Last, cardiolipin synthase catalyzes the synthesis of cardiolipin by transferring a phosphatidyl group from a second CDP-diacylglycerol to PG. It requires a divalent metal cation cofactor.

## References
PMID 16678169, PMID 21173190, PMID 22409430, PMID 16460752, PMID 24549054, PMID 7772607, PMID 14702039, PMID 17974005